Galactose metabolism in Rhizobium johnstonii 3841
Subsystem of Rhizobium leguminosarum bv. viciae 3841 (ModelSEED/ProjectNotebooks), a genome-scale metabolic model of Rhizobium johnstonii 3841. It holds 9 reactions and 21 genes.
The model file names no subsystems; reactions are grouped by the subsystem or pathway that their identifiers have in BiGG, VMH, KEGG or MetaCyc, so a group may be only a fragment of its pathway.

1. rxn03838, EC 3.2.1.22
   Manninotriose + H2O <=> Melibiose + Galactose  (cytosol)
   Genes: peg_5337 or peg_5331 or peg_5961

2. a-galactosidase (stachyose), EC 3.2.1.22
   H2O + Stachyose <=> Melitose + Galactose  (cytosol)
   Genes: peg_5337 or peg_5331 or peg_5961

3. Raffinose galactohydrolase, EC 3.2.1.22
   H2O + Melitose <=> Sucrose + Galactose  (cytosol)
   Genes: peg_5337 or peg_5331 or peg_5961

4. alpha-D-Glucoside glucohydrolase, EC 3.2.1.22
   Melibiose + H2O <=> D-Glucose + Galactose  (cytosol)
   Genes: peg_5337 or peg_5331 or peg_5961

5. Raffinose fructohydrolase, EC 3.2.1.26
   H2O + Melitose <=> Melibiose + D-Fructose  (cytosol)
   Genes: peg_6258

6. D-Galactonate hydro-lyase, EC 4.2.1.6
   D-Galactonate => 2-Dehydro-3-deoxy-D-galactonate + H2O  (cytosol)
   Genes: peg_3985 or peg_3991

7. ATP:2-dehydro-3-deoxy-galactonokinase, EC 2.7.1.178, 2.7.1.58
   2-Dehydro-3-deoxy-D-galactonate + ATP <=> ADP + 2-Dehydro-3-deoxy-D-galactonate 6-phosphate  (cytosol)
   Genes: peg_964

8. 2-Dehydro-3-deoxy-D-galactonate-6-phosphate, EC 4.1.2.21, 4.1.2.55
   2-Dehydro-3-deoxy-D-galactonate 6-phosphate <=> Glyceraldehyde3-phosphate + Pyruvate  (cytosol)
   Genes: peg_963

9. UDPglucose 4-epimerase, EC 5.1.3.2
   UDP-glucose <=> UDP-galactose  (cytosol)
   Genes: peg_4797 or peg_4105 or peg_3413 or peg_597 or peg_6476 or peg_91 or peg_4131 or peg_7121 or peg_858 or peg_645 or peg_1843 or peg_5834 or peg_5815

Genes: peg_963, peg_5337, peg_5331, peg_5961, peg_3985, peg_3991, peg_4797, peg_4105, peg_3413, peg_597, peg_6476, peg_91, peg_4131, peg_7121, peg_858, peg_645, peg_1843, peg_5834, peg_5815, peg_6258, peg_964